Carbon metabolism - Rhodopseudomonas palustris TIE-1
KEGG pathway rpt01200
Organism: Rhodopseudomonas palustris TIE-1 (Prokaryotes > Bacteria > Alphaproteobacteria > Rhodopseudomonas)
Projected from a reference pathway through KEGG orthologs, so not all of it need apply to this organism.
Class: Pathway map

Carbon metabolism is the most basic aspect of life. This map presents an overall view of central carbon metabolism, where the number of carbons is shown for each compound denoted by a circle, excluding a cofactor (CoA, CoM, THF, or THMPT) that is replaced by an asterisk. The map contains carbon utilization pathways of glycolysis (map00010), pentose phosphate pathway (map00030), and citrate cycle (map00020), and six known carbon fixation pathways (map00710 and map00720) as well as some pathways of methane metabolism (map00680). The six carbon fixation pathways are: (1) reductive pentose phosphate cycle (Calvin cycle) in plants and cyanobacteria that perform oxygenic photosynthesis, (2) reductive citrate cycle in photosynthetic green sulfur bacteria and some chemolithoautotrophs, (3) 3-hydroxypropionate bi-cycle in photosynthetic green nonsulfur bacteria, two variants of 4-hydroxybutyrate pathways in Crenarchaeota called (4) hydroxypropionate-hydroxybutyrate cycle and (5) dicarboxylate-hydroxybutyrate cycle, and (6) reductive acetyl-CoA pathway in methanogenic bacteria.

Reductive pentose phosphate cycle (Calvin cycle) (module M00165, complete in this genome):
1. CO2 + D-Ribulose 1,5-bisphosphate => 3-Phospho-D-glycerate. D-Ribulose 1,5-bisphosphate + CO2 + H2O <=> 2 3-Phospho-D-glycerate (R00024, EC 4.1.1.39). Catalysed by ribulose-bisphosphate carboxylase large chain: Rpal_0263, Rpal_1747, Rpal_5122; ribulose-bisphosphate carboxylase small chain: Rpal_1748.
2. 3-Phospho-D-glycerate <=> 3-Phospho-D-glyceroyl phosphate. ATP + 3-Phospho-D-glycerate <=> ADP + 3-Phospho-D-glyceroyl phosphate (R01512, EC 2.7.2.3). Catalysed by phosphoglycerate kinase: Rpal_1013.
3. 3-Phospho-D-glyceroyl phosphate <=> D-Glyceraldehyde 3-phosphate. D-Glyceraldehyde 3-phosphate + Orthophosphate + NAD+ <=> 3-Phospho-D-glyceroyl phosphate + NADH + H+ (R01061, EC 1.2.1.12). Catalysed by glyceraldehyde 3-phosphate dehydrogenase (phosphorylating): Rpal_1014.
4. D-Glyceraldehyde 3-phosphate <=> Glycerone phosphate (R01015, EC 5.3.1.1). Catalysed by triosephosphate isomerase (TIM): Rpal_3233.
5. D-Glyceraldehyde 3-phosphate + Glycerone phosphate <=> D-Fructose 1,6-bisphosphate. D-Fructose 1,6-bisphosphate <=> Glycerone phosphate + D-Glyceraldehyde 3-phosphate (R01068, EC 4.1.2.13). Catalysed by fructose-bisphosphate aldolase, class I: Rpal_1010; fructose-bisphosphate aldolase, class II: Rpal_5123.
6. D-Fructose 1,6-bisphosphate => D-Fructose 6-phosphate. D-Fructose 1,6-bisphosphate + H2O <=> D-Fructose 6-phosphate + Orthophosphate (R00762, EC 3.1.3.11). Catalysed by fructose-1,6-bisphosphatase I: Rpal_5126; fructose-1,6-bisphosphatase II / sedoheptulose-1,7-bisphosphatase: Rpal_2784.
7. D-Fructose 6-phosphate + D-Glyceraldehyde 3-phosphate <=> D-Erythrose 4-phosphate + D-Xylulose 5-phosphate (R01067, EC 2.2.1.1). Catalysed by transketolase: Rpal_1015, Rpal_5124.
8. D-Erythrose 4-phosphate + Glycerone phosphate => Sedoheptulose 1,7-bisphosphate. Sedoheptulose 1,7-bisphosphate <=> Glycerone phosphate + D-Erythrose 4-phosphate (R01829, EC 4.1.2.13). Catalysed by fructose-bisphosphate aldolase, class I: Rpal_1010; fructose-bisphosphate aldolase, class II: Rpal_5123.
9. From the product of step 7: D-Erythrose 4-phosphate + D-Fructose 6-phosphate <=> Sedoheptulose 7-phosphate + D-Glyceraldehyde 3-phosphate. Sedoheptulose 7-phosphate + D-Glyceraldehyde 3-phosphate <=> D-Erythrose 4-phosphate + D-Fructose 6-phosphate (R08575, EC 2.2.1.2). Catalysed by transaldolase / glucose-6-phosphate isomerase: Rpal_4155.
10. From the product of step 8: Sedoheptulose 1,7-bisphosphate => Sedoheptulose 7-phosphate. Sedoheptulose 1,7-bisphosphate + H2O <=> Sedoheptulose 7-phosphate + Orthophosphate (R01845, EC 3.1.3.11, 3.1.3.37). Catalysed by fructose-1,6-bisphosphatase II / sedoheptulose-1,7-bisphosphatase: Rpal_2784.
11. Sedoheptulose 7-phosphate + D-Glyceraldehyde 3-phosphate <=> D-Ribose 5-phosphate + D-Xylulose 5-phosphate (R01641, EC 2.2.1.1). Catalysed by transketolase: Rpal_1015, Rpal_5124.
12. D-Ribose 5-phosphate <=> D-Ribulose 5-phosphate (R01056, EC 5.3.1.6). Catalysed by ribose 5-phosphate isomerase A: Rpal_2194.
13. From the product of step 11: D-Xylulose 5-phosphate <=> D-Ribulose 5-phosphate. D-Ribulose 5-phosphate <=> D-Xylulose 5-phosphate (R01529, EC 5.1.3.1). Catalysed by ribulose-phosphate 3-epimerase: Rpal_4340.
14. D-Ribulose 5-phosphate => D-Ribulose 1,5-bisphosphate. ATP + D-Ribulose 5-phosphate <=> ADP + D-Ribulose 1,5-bisphosphate (R01523, EC 2.7.1.19). Catalysed by phosphoribulokinase: Rpal_5125.

Pentose phosphate pathway (Pentose phosphate cycle) (module M00004, complete in this genome):
1. beta-D-Glucose 6-phosphate => D-Glucono-1,5-lactone 6-phosphate. beta-D-Glucose 6-phosphate + NADP+ <=> D-Glucono-1,5-lactone 6-phosphate + NADPH + H+ (R02736, EC 1.1.1.363, 1.1.1.49). Catalysed by glucose-6-phosphate 1-dehydrogenase: Rpal_4157. Alternatively: beta-D-Glucose 6-phosphate + NAD+ <=> D-Glucono-1,5-lactone 6-phosphate + NADH + H+ (R10907, EC 1.1.1.363). Catalysed by glucose-6-phosphate 1-dehydrogenase: Rpal_4157.
2. D-Glucono-1,5-lactone 6-phosphate => 6-Phospho-D-gluconate. D-Glucono-1,5-lactone 6-phosphate + H2O <=> 6-Phospho-D-gluconate (R02035, EC 3.1.1.31). Catalysed by 6-phosphogluconolactonase: Rpal_4158.
3. 6-Phospho-D-gluconate => D-Ribulose 5-phosphate. 6-Phospho-D-gluconate + NADP+ <=> D-Ribulose 5-phosphate + CO2 + NADPH + H+ (R01528, EC 1.1.1.44). Catalysed by 6-phosphogluconate dehydrogenase: Rpal_4156. Alternatively: 6-Phospho-D-gluconate + NAD+ <=> D-Ribulose 5-phosphate + CO2 + NADH + H+ (R10221, EC 1.1.1.343). Catalysed by 6-phosphogluconate dehydrogenase: Rpal_4156.
4. D-Ribulose 5-phosphate <=> D-Xylulose 5-phosphate. Reaction R01529 (Rpal_4340), as in step 13 of module M00165.
5. From the product of step 3: D-Ribulose 5-phosphate <=> D-Ribose 5-phosphate. Reaction R01056 (Rpal_2194), as in step 12 of module M00165.
6. D-Ribose 5-phosphate + D-Xylulose 5-phosphate <=> Sedoheptulose 7-phosphate + D-Glyceraldehyde 3-phosphate. Reaction R01641 (Rpal_1015, Rpal_5124), as in step 11 of module M00165.
7. Sedoheptulose 7-phosphate + D-Glyceraldehyde 3-phosphate <=> D-Erythrose 4-phosphate + D-Fructose 6-phosphate. Reaction R08575 (Rpal_4155), as in step 9 of module M00165.
8. D-Erythrose 4-phosphate + D-Xylulose 5-phosphate <=> D-Fructose 6-phosphate + D-Glyceraldehyde 3-phosphate. Reaction R01067 (Rpal_1015, Rpal_5124), as in step 7 of module M00165.
9. D-Fructose 6-phosphate <=> alpha-D-Glucose 6-phosphate. alpha-D-Glucose 6-phosphate <=> D-Fructose 6-phosphate (R13199, EC 5.3.1.9). Catalysed by transaldolase / glucose-6-phosphate isomerase: Rpal_4155.
10. alpha-D-Glucose 6-phosphate <=> beta-D-Glucose 6-phosphate (R02739, EC 5.3.1.9). Catalysed by transaldolase / glucose-6-phosphate isomerase: Rpal_4155.

Citrate cycle (TCA cycle, Krebs cycle) (module M00009, complete in this genome):
1. Acetyl-CoA + Oxaloacetate <=> Citrate. Citrate + CoA <=> Acetyl-CoA + H2O + Oxaloacetate (R00351, EC 2.3.3.1, 2.3.3.5). Catalysed by citrate synthase: Rpal_3253; 2-methylcitrate synthase: Rpal_2647.
2. Citrate => Isocitrate. Citrate <=> cis-Aconitate + H2O (R01325, EC 4.2.1.3). Catalysed by aconitate hydratase A / 2-methylisocitrate dehydratase: Rpal_0199. Then: Isocitrate <=> cis-Aconitate + H2O (R01900, EC 4.2.1.3). Catalysed by aconitate hydratase A / 2-methylisocitrate dehydratase: Rpal_0199. Alternatively: Citrate <=> Isocitrate (R01324, EC 4.2.1.3). Catalysed by aconitate hydratase A / 2-methylisocitrate dehydratase: Rpal_0199.
3. Isocitrate => 2-Oxoglutarate. Isocitrate + NADP+ <=> Oxalosuccinate + NADPH + H+ (R01899, EC 1.1.1.42). Catalysed by isocitrate dehydrogenase: Rpal_4362. Then: Oxalosuccinate <=> 2-Oxoglutarate + CO2 (R00268, EC 1.1.1.42). Catalysed by isocitrate dehydrogenase: Rpal_4362. Alternatively: Isocitrate + NADP+ <=> 2-Oxoglutarate + CO2 + NADPH + H+ (R00267, EC 1.1.1.42). Catalysed by isocitrate dehydrogenase: Rpal_4362.
4. 2-Oxoglutarate + Enzyme N6-(lipoyl)lysine => [Dihydrolipoyllysine-residue succinyltransferase] S-succinyldihydrolipoyllysine. 2-Oxoglutarate + Thiamin diphosphate <=> 3-Carboxy-1-hydroxypropyl-ThPP + CO2 (R00621, EC 1.2.4.2). Catalysed by 2-oxoglutarate dehydrogenase E1 component: Rpal_0184. Then: 3-Carboxy-1-hydroxypropyl-ThPP + Enzyme N6-(lipoyl)lysine <=> [Dihydrolipoyllysine-residue succinyltransferase] S-succinyldihydrolipoyllysine + Thiamin diphosphate (R03316, EC 1.2.4.2). Catalysed by 2-oxoglutarate dehydrogenase E1 component: Rpal_0184. Alternatively: 2-Oxoglutarate + Enzyme N6-(lipoyl)lysine <=> [Dihydrolipoyllysine-residue succinyltransferase] S-succinyldihydrolipoyllysine + CO2 (R01700, EC 1.2.4.2). Catalysed by 2-oxoglutarate dehydrogenase E1 component: Rpal_0184.
5. [Dihydrolipoyllysine-residue succinyltransferase] S-succinyldihydrolipoyllysine => Succinyl-CoA + Enzyme N6-(dihydrolipoyl)lysine. Succinyl-CoA + Enzyme N6-(dihydrolipoyl)lysine <=> CoA + [Dihydrolipoyllysine-residue succinyltransferase] S-succinyldihydrolipoyllysine (R02570, EC 2.3.1.61). Catalysed by 2-oxoglutarate dehydrogenase E2 component (dihydrolipoamide succinyltransferase): Rpal_0183.
6. Enzyme N6-(dihydrolipoyl)lysine => Enzyme N6-(lipoyl)lysine. Enzyme N6-(dihydrolipoyl)lysine + NAD+ <=> Enzyme N6-(lipoyl)lysine + NADH + H+ (R07618, EC 1.8.1.4). Catalysed by dihydrolipoyl dehydrogenase: Rpal_0180, Rpal_3205.
* Alternative to steps 4-5: 2-Oxoglutarate <=> Succinyl-CoA. 2 Reduced ferredoxin + Succinyl-CoA + CO2 + 2 H+ <=> 2 Oxidized ferredoxin + 2-Oxoglutarate + CoA (R01197, EC 1.2.7.11, 1.2.7.3). Catalysed by 2-oxoglutarate/2-oxoacid ferredoxin oxidoreductase subunit alpha: Rpal_1419; 2-oxoglutarate/2-oxoacid ferredoxin oxidoreductase subunit beta: Rpal_1420; 2-oxoglutarate ferredoxin oxidoreductase subunit gamma: Rpal_1421.
7. Succinyl-CoA <=> Succinate. ATP + Succinate + CoA <=> ADP + Orthophosphate + Succinyl-CoA (R00405, EC 6.2.1.5). Catalysed by succinyl-CoA synthetase alpha subunit: Rpal_0185; succinyl-CoA synthetase beta subunit: Rpal_0186. Alternatively: Succinyl-CoA + Acetate <=> Acetyl-CoA + Succinate (R10343, EC 2.8.3.18). Catalysed by succinyl-CoA:acetate CoA-transferase: Rpal_0538.
8. Succinate <=> Fumarate. Quinone + Succinate <=> Hydroquinone + Fumarate (R02164, EC 1.3.5.1). Catalysed by succinate dehydrogenase flavoprotein subunit: Rpal_0216; succinate dehydrogenase iron-sulfur subunit: Rpal_0215; succinate dehydrogenase cytochrome b subunit: Rpal_0218; succinate dehydrogenase membrane anchor subunit: Rpal_0217.
9. Fumarate <=> (S)-Malate. (S)-Malate <=> Fumarate + H2O (R01082, EC 4.2.1.2). Catalysed by fumarate hydratase, class I: Rpal_4397; fumarate hydratase, class II: Rpal_1545, Rpal_4014.
10. (S)-Malate => Oxaloacetate. (S)-Malate + NAD+ <=> Oxaloacetate + NADH + H+ (R00342, EC 1.1.1.37). Catalysed by malate dehydrogenase: Rpal_0187. Alternatively: (S)-Malate + Quinone <=> Oxaloacetate + Hydroquinone (R00361, EC 1.1.5.4). Catalysed by malate dehydrogenase (quinone): Rpal_1548.

Glycolysis, core module involving three-carbon compounds (module M00002, complete in this genome):
1. Glycerone phosphate <=> D-Glyceraldehyde 3-phosphate. Reaction R01015 (Rpal_3233), as in step 4 of module M00165.
2. D-Glyceraldehyde 3-phosphate <=> 3-Phospho-D-glyceroyl phosphate. Reaction R01061 (Rpal_1014), as in step 3 of module M00165.
3. 3-Phospho-D-glyceroyl phosphate <=> 3-Phospho-D-glycerate. Reaction R01512 (Rpal_1013), as in step 2 of module M00165.
4. 3-Phospho-D-glycerate <=> 2-Phospho-D-glycerate. 2-Phospho-D-glycerate <=> 3-Phospho-D-glycerate (R01518, EC 5.4.2.12). Catalysed by 2,3-bisphosphoglycerate-independent phosphoglycerate mutase: Rpal_0343.
5. 2-Phospho-D-glycerate <=> Phosphoenolpyruvate. 2-Phospho-D-glycerate <=> Phosphoenolpyruvate + H2O (R00658, EC 4.2.1.11). Catalysed by enolase 1/2/3: Rpal_3216.
6. Phosphoenolpyruvate => Pyruvate. ATP + Pyruvate <=> ADP + Phosphoenolpyruvate (R00200, EC 2.7.1.40). Catalysed by pyruvate kinase: Rpal_2513, Rpal_4673.

Methylcitrate cycle (module M00982, complete in this genome):
1. Oxaloacetate + Propanoyl-CoA <=> 2-Methylcitrate. 2-Methylcitrate + CoA <=> Propanoyl-CoA + Oxaloacetate + H2O (R00931, EC 2.3.3.5). Catalysed by 2-methylcitrate synthase: Rpal_2647.
2. 2-Methylcitrate => 2-Methyl-trans-aconitate. Reaction R11263. No gene is listed for this step.
3. 2-Methyl-trans-aconitate => (Z)-But-2-ene-1,2,3-tricarboxylate. Reaction R11264. No gene is listed for this step.
* Alternative to steps 2-3: 2-Methylcitrate => (Z)-But-2-ene-1,2,3-tricarboxylate. 2-Methylcitrate <=> (Z)-But-2-ene-1,2,3-tricarboxylate + H2O (R04424, EC 4.2.1.79). Catalysed by 2-methylcitrate dehydratase: Rpal_2646.
4. (Z)-But-2-ene-1,2,3-tricarboxylate <=> (2S,3R)-3-Hydroxybutane-1,2,3-tricarboxylate. (2S,3R)-3-Hydroxybutane-1,2,3-tricarboxylate <=> (Z)-But-2-ene-1,2,3-tricarboxylate + H2O (R04425, EC 4.2.1.99). Catalysed by aconitate hydratase A / 2-methylisocitrate dehydratase: Rpal_0199.
5. (2S,3R)-3-Hydroxybutane-1,2,3-tricarboxylate <=> Succinate. (2S,3R)-3-Hydroxybutane-1,2,3-tricarboxylate <=> Pyruvate + Succinate (R00409, EC 4.1.3.30). Catalysed by isocitrate/methylisocitrate lyase: Rpal_4878; methylisocitrate lyase: Rpal_2648.
6. Succinate <=> Fumarate. Reaction R02164 (Rpal_0216, Rpal_0215, Rpal_0218, Rpal_0217), as in step 8 of module M00009.
7. Fumarate <=> (S)-Malate. Reaction R01082 (Rpal_4397, Rpal_1545, Rpal_4014), as in step 9 of module M00009.
8. (S)-Malate => Oxaloacetate. Reaction R00342 (Rpal_0187), as in step 10 of module M00009. Alternatively: Reaction R00361 (Rpal_1548), as in step 10 of module M00009.

Glyoxylate cycle (module M00012, complete in this genome):
1. Acetyl-CoA + Oxaloacetate <=> Citrate. Reaction R00351 (Rpal_3253, Rpal_2647), as in step 1 of module M00009.
2. Citrate => cis-Aconitate. Reaction R01325 (Rpal_0199), as in step 2 of module M00009.
3. cis-Aconitate => Isocitrate. Reaction R01900 (Rpal_0199), as in step 2 of module M00009.
4. Isocitrate => Glyoxylate. Isocitrate <=> Succinate + Glyoxylate (R00479, EC 4.1.3.1). Catalysed by isocitrate/methylisocitrate lyase: Rpal_4878.
5. Acetyl-CoA + Glyoxylate <=> (S)-Malate. (S)-Malate + CoA <=> Acetyl-CoA + H2O + Glyoxylate (R00472, EC 2.3.3.9). Catalysed by malate synthase: Rpal_4697.
6. (S)-Malate <=> Oxaloacetate. Reaction R00342 (Rpal_0187), as in step 10 of module M00009.

Glycine cleavage system (module M00621, complete in this genome):
1. Glycine + Lipoylprotein <=> [Protein]-S8-aminomethyldihydrolipoyllysine + CO2 (R03425, EC 1.4.4.2). Catalysed by glycine cleavage system P protein (glycine dehydrogenase): Rpal_4375.
2. [Protein]-S8-aminomethyldihydrolipoyllysine + Tetrahydrofolate <=> Dihydrolipoylprotein + 5,10-Methylenetetrahydrofolate + Ammonia (R04125, EC 2.1.2.10). Catalysed by glycine cleavage system T protein (aminomethyltransferase): Rpal_4373.
3. Dihydrolipoylprotein => Lipoylprotein. Dihydrolipoylprotein + NAD+ <=> Lipoylprotein + NADH + H+ (R03815, EC 1.8.1.4). Catalysed by dihydrolipoyl dehydrogenase: Rpal_0180, Rpal_3205.
4. From the substrate of step 2: Glycine + Tetrahydrofolate => Ammonia + 5,10-Methylenetetrahydrofolate. Glycine + Tetrahydrofolate + NAD+ <=> 5,10-Methylenetetrahydrofolate + Ammonia + CO2 + NADH + H+ (R01221, EC 1.4.1.27). Catalysed by glycine cleavage system P protein (glycine dehydrogenase): Rpal_4375; dihydrolipoyl dehydrogenase: Rpal_0180, Rpal_3205; glycine cleavage system T protein (aminomethyltransferase): Rpal_4373; glycine cleavage system H protein: Rpal_4374.

Serine biosynthesis, glycerate-3P => serine (module M00020, complete in this genome):
1. 3-Phospho-D-glycerate => 3-Phosphonooxypyruvate. 3-Phospho-D-glycerate + NAD+ <=> 3-Phosphonooxypyruvate + NADH + H+ (R01513, EC 1.1.1.95). Catalysed by D-3-phosphoglycerate dehydrogenase / 2-oxoglutarate reductase: Rpal_1944, Rpal_3323, Rpal_4789.
2. 3-Phosphonooxypyruvate => O-Phospho-L-serine. O-Phospho-L-serine + 2-Oxoglutarate <=> 3-Phosphonooxypyruvate + L-Glutamate (R04173, EC 2.6.1.52). Catalysed by phosphoserine aminotransferase: Rpal_4790.
3. O-Phospho-L-serine => L-Serine. O-Phospho-L-serine + H2O <=> L-Serine + Orthophosphate (R00582, EC 3.1.3.3). Catalysed by phosphoserine phosphatase: Rpal_2240.

Propanoyl-CoA metabolism, propanoyl-CoA => succinyl-CoA (module M00741, complete in this genome):
1. Propanoyl-CoA => (S)-Methylmalonyl-CoA. ATP + Propanoyl-CoA + HCO3- <=> ADP + Orthophosphate + (S)-Methylmalonyl-CoA (R01859, EC 6.4.1.3). Catalysed by propionyl-CoA carboxylase alpha subunit: Rpal_3585; propionyl-CoA carboxylase beta subunit: Rpal_3618.
2. (S)-Methylmalonyl-CoA => (R)-Methylmalonyl-CoA. (R)-Methylmalonyl-CoA <=> (S)-Methylmalonyl-CoA (R02765, EC 5.1.99.1). Catalysed by methylmalonyl-CoA/ethylmalonyl-CoA epimerase: Rpal_3282.
3. (R)-Methylmalonyl-CoA <=> Succinyl-CoA (R00833, EC 5.4.99.2). Catalysed by methylmalonyl-CoA mutase: Rpal_2039, Rpal_2041.

Pyruvate oxidation, pyruvate => acetyl-CoA (module M00307, complete in this genome):
1. Pyruvate + Thiamin diphosphate => 2-(alpha-Hydroxyethyl)thiamine diphosphate. Pyruvate + Thiamin diphosphate <=> 2-(alpha-Hydroxyethyl)thiamine diphosphate + CO2 (R00014, EC 1.2.4.1). Catalysed by pyruvate dehydrogenase E1 component subunit alpha: Rpal_3209; pyruvate dehydrogenase E1 component subunit beta: Rpal_3208.
2. 2-(alpha-Hydroxyethyl)thiamine diphosphate + Enzyme N6-(lipoyl)lysine <=> [Dihydrolipoyllysine-residue acetyltransferase] S-acetyldihydrolipoyllysine + Thiamin diphosphate (R03270, EC 1.2.4.1). Catalysed by pyruvate dehydrogenase E1 component subunit alpha: Rpal_3209; pyruvate dehydrogenase E1 component subunit beta: Rpal_3208.
3. [Dihydrolipoyllysine-residue acetyltransferase] S-acetyldihydrolipoyllysine => Acetyl-CoA + Enzyme N6-(dihydrolipoyl)lysine. Acetyl-CoA + Enzyme N6-(dihydrolipoyl)lysine <=> CoA + [Dihydrolipoyllysine-residue acetyltransferase] S-acetyldihydrolipoyllysine (R02569, EC 2.3.1.12). Catalysed by pyruvate dehydrogenase E2 component (dihydrolipoyllysine-residue acetyltransferase): Rpal_3206.
* Alternative to steps 1-3: Pyruvate => Acetyl-CoA. Pyruvate + CoA + NAD+ <=> Acetyl-CoA + CO2 + NADH + H+ (R00209, EC 1.2.1.104). Catalysed by pyruvate dehydrogenase E1 component subunit alpha: Rpal_3209; pyruvate dehydrogenase E1 component subunit beta: Rpal_3208; dihydrolipoyl dehydrogenase: Rpal_0180, Rpal_3205; pyruvate dehydrogenase E2 component (dihydrolipoyllysine-residue acetyltransferase): Rpal_3206. Alternatively: 2 Reduced ferredoxin + Acetyl-CoA + CO2 + 2 H+ <=> 2 Oxidized ferredoxin + Pyruvate + CoA (R01196, EC 1.2.7.1, 1.2.7.11). Catalysed by 2-oxoglutarate/2-oxoacid ferredoxin oxidoreductase subunit alpha: Rpal_1419; 2-oxoglutarate/2-oxoacid ferredoxin oxidoreductase subunit beta: Rpal_1420; pyruvate-ferredoxin/flavodoxin oxidoreductase: Rpal_5202. Alternatively: Pyruvate + CoA + Oxidized flavodoxin <=> Acetyl-CoA + CO2 + Reduced flavodoxin (R10866, EC 1.2.8.1). Catalysed by pyruvate-ferredoxin/flavodoxin oxidoreductase: Rpal_5202.
4. Enzyme N6-(dihydrolipoyl)lysine => Enzyme N6-(lipoyl)lysine. Reaction R07618 (Rpal_0180, Rpal_3205), as in step 6 of module M00009.

Cysteine biosynthesis, serine => cysteine (module M00021, complete in this genome):
1. L-Serine => O-Acetyl-L-serine. L-Serine + Acetyl-CoA <=> O-Acetyl-L-serine + CoA (R00586, EC 2.3.1.30). Catalysed by serine O-acetyltransferase: Rpal_1609, Rpal_3916.
2. O-Acetyl-L-serine + Hydrogen sulfide => L-Cysteine. O-Acetyl-L-serine + Hydrogen sulfide <=> L-Cysteine + Acetate (R00897, EC 2.5.1.47). Catalysed by cysteine synthase: Rpal_0559, Rpal_2837.

Phosphate acetyltransferase-acetate kinase pathway, acetyl-CoA => acetate (module M00579, complete in this genome):
1. Acetyl-CoA <=> Acetyl phosphate. Acetyl-CoA + Orthophosphate <=> CoA + Acetyl phosphate (R00230, EC 2.3.1.8). Catalysed by phosphate acetyltransferase: Rpal_5047.
2. Acetyl phosphate <=> Acetate. ATP + Acetate <=> ADP + Acetyl phosphate (R00315, EC 2.7.2.1). Catalysed by acetate kinase: Rpal_5046.

CAM (Crassulacean acid metabolism), light (module M00169, complete in this genome):
1. (S)-Malate <=> Pyruvate + CO2. (S)-Malate + NADP+ <=> Pyruvate + CO2 + NADPH + H+ (R00216, EC 1.1.1.40). Catalysed by malate dehydrogenase (oxaloacetate-decarboxylating)(NADP+): Rpal_3452.
2. Pyruvate => Phosphoenolpyruvate. ATP + Pyruvate + Orthophosphate <=> AMP + Phosphoenolpyruvate + Diphosphate (R00206, EC 2.7.9.1). Catalysed by pyruvate, orthophosphate dikinase: Rpal_1243.

Photorespiration (module M00532, partly present):
1. D-Ribulose 1,5-bisphosphate => 2-Phosphoglycolate + 3-Phospho-D-glycerate. D-Ribulose 1,5-bisphosphate + Oxygen <=> 3-Phospho-D-glycerate + 2-Phosphoglycolate (R03140, EC 4.1.1.39). Catalysed by ribulose-bisphosphate carboxylase large chain: Rpal_0263, Rpal_1747, Rpal_5122; ribulose-bisphosphate carboxylase small chain: Rpal_1748.
2. 2-Phosphoglycolate => Glycolate. Reaction R01334. No gene is listed for this step.
3. Glycolate + Oxygen => Glyoxylate + Hydrogen peroxide. Reaction R00475. No gene is listed for this step.
4. Hydrogen peroxide => Oxygen. 2 Hydrogen peroxide <=> Oxygen + 2 H2O (R00009, EC 1.11.1.6). Catalysed by catalase: Rpal_3732.
5. From the product of step 3: Glyoxylate + L-Glutamate => 2-Oxoglutarate + Glycine. Glycine + 2-Oxoglutarate <=> Glyoxylate + L-Glutamate (R00372, EC 2.6.1.44). Catalysed by alanine-glyoxylate transaminase / serine-glyoxylate transaminase / serine-pyruvate transaminase: Rpal_0857.
* Alternative to step 5: Glyoxylate => Glycine. L-Alanine + Glyoxylate <=> Pyruvate + Glycine (R00369, EC 2.6.1.44). Catalysed by alanine-glyoxylate transaminase / serine-glyoxylate transaminase / serine-pyruvate transaminase: Rpal_0857.
6. Glycine => L-Serine. 5,10-Methylenetetrahydrofolate + Glycine + H2O <=> Tetrahydrofolate + L-Serine (R00945, EC 2.1.2.1). Catalysed by glycine hydroxymethyltransferase: Rpal_3004, Rpal_3135.
7. L-Serine + Glyoxylate <=> Hydroxypyruvate + Glycine (R00588, EC 2.6.1.45). Catalysed by alanine-glyoxylate transaminase / serine-glyoxylate transaminase / serine-pyruvate transaminase: Rpal_0857.
8. Hydroxypyruvate => D-Glycerate. Reaction R01388 or R01392. No gene is listed for this step.
9. D-Glycerate => 3-Phospho-D-glycerate. Reaction R01514. No gene is listed for this step.
10. From the product of step 7: Glycine => Ammonia. Reaction R01221 (Rpal_4375, Rpal_0180, Rpal_3205, Rpal_4373, Rpal_4374), as in step 4 of module M00621.

Formaldehyde assimilation, serine pathway (module M00346, partly present):
1. Glycine => L-Serine. Reaction R00945 (Rpal_3004, Rpal_3135), as in step 6 of module M00532.
2. L-Serine => Hydroxypyruvate. Reaction R00588 (Rpal_0857), as in step 7 of module M00532.
3. Hydroxypyruvate => D-Glycerate. Reaction R01388. No gene is listed for this step.
4. D-Glycerate => 2-Phospho-D-glycerate. D-Glycerate + ATP <=> 2-Phospho-D-glycerate + ADP (R08572, EC 2.7.1.165). Catalysed by glycerate 2-kinase: Rpal_2000.
5. 2-Phospho-D-glycerate <=> Phosphoenolpyruvate. Reaction R00658 (Rpal_3216), as in step 5 of module M00002.
6. Phosphoenolpyruvate => Oxaloacetate. Orthophosphate + Oxaloacetate <=> H2O + Phosphoenolpyruvate + CO2 (R00345, EC 4.1.1.31). Catalysed by phosphoenolpyruvate carboxylase: Rpal_1972.
7. Oxaloacetate <=> (S)-Malate. Reaction R00342 (Rpal_0187), as in step 10 of module M00009.
8. (S)-Malate => L-Malyl-CoA. Reaction R01256. No gene is listed for this step.
9. L-Malyl-CoA <=> Glyoxylate. Reaction R00473. No gene is listed for this step.
10. Glyoxylate => Glycine. Reaction R00588 (Rpal_0857), as in step 7 of module M00532.

Further reactions:
* Acetyl-CoA => Malonyl-CoA. ATP + Acetyl-CoA + HCO3- <=> ADP + Orthophosphate + Malonyl-CoA (R00742, EC 6.4.1.2). Catalysed by acetyl-CoA carboxylase, biotin carboxylase subunit: Rpal_2713; acetyl-CoA carboxylase carboxyl transferase subunit alpha: Rpal_0509; acetyl-CoA carboxylase carboxyl transferase subunit beta: Rpal_0074; acetyl-CoA carboxylase biotin carboxyl carrier protein: Rpal_2714.
* 3-Hydroxypropionyl-CoA => Propenoyl-CoA. 3-Hydroxypropionyl-CoA <=> Propenoyl-CoA + H2O (R03045, EC 4.2.1.17). Catalysed by 3-hydroxyacyl-CoA dehydrogenase / enoyl-CoA hydratase / 3-hydroxybutyryl-CoA epimerase: Rpal_0887.
* 3-Methylfumaryl-CoA => (3S)-Citramalyl-CoA. 3-Methylfumaryl-CoA + H2O <=> (3S)-Citramalyl-CoA (R09282, EC 4.2.1.153). Catalysed by 3-methylfumaryl-CoA hydratase: Rpal_1800.
* Crotonoyl-CoA <=> (S)-3-Hydroxybutanoyl-CoA. (S)-3-Hydroxybutanoyl-CoA <=> Crotonoyl-CoA + H2O (R03026, EC 4.2.1.17). Catalysed by 3-hydroxyacyl-CoA dehydrogenase / enoyl-CoA hydratase / 3-hydroxybutyryl-CoA epimerase: Rpal_0887.
* (S)-3-Hydroxybutanoyl-CoA <=> Acetoacetyl-CoA. (S)-3-Hydroxybutanoyl-CoA + NAD+ <=> Acetoacetyl-CoA + NADH + H+ (R01975, EC 1.1.1.35). Catalysed by 3-hydroxyacyl-CoA dehydrogenase / enoyl-CoA hydratase / 3-hydroxybutyryl-CoA epimerase: Rpal_0887; 3-hydroxyacyl-CoA dehydrogenase: Rpal_4238.
* Acetoacetyl-CoA <=> Acetyl-CoA. 2 Acetyl-CoA <=> CoA + Acetoacetyl-CoA (R00238, EC 2.3.1.16, 2.3.1.9). Catalysed by acetyl-CoA C-acetyltransferase: Rpal_0532, Rpal_0886, Rpal_1903, Rpal_1956, Rpal_2547, Rpal_3607, Rpal_3956, Rpal_4236, Rpal_4830.
* Acetoacetyl-CoA <=> (R)-3-Hydroxybutanoyl-CoA. (R)-3-Hydroxybutanoyl-CoA + NADP+ <=> Acetoacetyl-CoA + NADPH + H+ (R01977, EC 1.1.1.36). Catalysed by acetoacetyl-CoA reductase: Rpal_0533.
* (2S)-Ethylmalonyl-CoA <=> (2R)-Ethylmalonyl-CoA (R09979, EC 5.1.99.1). Catalysed by methylmalonyl-CoA/ethylmalonyl-CoA epimerase: Rpal_3282.
* D-Fructose 6-phosphate => D-Fructose 1,6-bisphosphate. ATP + D-Fructose 6-phosphate <=> ADP + D-Fructose 1,6-bisphosphate (R00756, EC 2.7.1.11). Catalysed by 6-phosphofructokinase 2: Rpal_0383.
* Acetate => Acetyl-CoA. ATP + Acetate + CoA <=> AMP + Diphosphate + Acetyl-CoA (R00235, EC 6.2.1.1). Catalysed by acetyl-CoA synthetase: Rpal_0209, Rpal_2545, Rpal_3934.
* CO2 => Formate. Formate + NADP+ <=> CO2 + NADPH + H+ (R00134, EC 1.17.1.10). Catalysed by formate dehydrogenase (NADP+) beta subunit: Rpal_0138.
* 10-Formyltetrahydrofolate => 5,10-Methenyltetrahydrofolate. 5,10-Methenyltetrahydrofolate + H2O <=> 10-Formyltetrahydrofolate + H+ (R01655, EC 3.5.4.9). Catalysed by methylenetetrahydrofolate dehydrogenase (NADP+) / methenyltetrahydrofolate cyclohydrolase: Rpal_0417.
* 5,10-Methenyltetrahydrofolate => 5,10-Methylenetetrahydrofolate. 5,10-Methylenetetrahydrofolate + NADP+ <=> 5,10-Methenyltetrahydrofolate + NADPH (R01220, EC 1.5.1.5). Catalysed by methylenetetrahydrofolate dehydrogenase (NADP+) / methenyltetrahydrofolate cyclohydrolase: Rpal_0417.
* 5,10-Methylenetetrahydrofolate => 5-Methyltetrahydrofolate. 5-Methyltetrahydrofolate + NAD+ <=> 5,10-Methylenetetrahydrofolate + NADH + H+ (R07168, EC 1.5.1.54). Catalysed by methylenetetrahydrofolate reductase (NADH): Rpal_4223.
* Propanoyl-CoA => Propenoyl-CoA. Electron-transferring flavoprotein + Propanoyl-CoA <=> Reduced electron-transferring flavoprotein + Propenoyl-CoA (R04432, EC 1.3.8.1). Catalysed by butyryl-CoA dehydrogenase: Rpal_2548.
* 3-Oxopropanoate => Acetyl-CoA. 3-Oxopropanoate + CoA + NAD+ <=> Acetyl-CoA + CO2 + NADH + H+ (R00705, EC 1.2.1.18, 1.2.1.27). Catalysed by malonate-semialdehyde dehydrogenase (acetylating) / methylmalonate-semialdehyde dehydrogenase: Rpal_3940.
* 3-Oxopropanoate => Acetyl-CoA. 3-Oxopropanoate + CoA + NADP+ <=> Acetyl-CoA + CO2 + NADPH + H+ (R00706, EC 1.2.1.18). Catalysed by malonate-semialdehyde dehydrogenase (acetylating) / methylmalonate-semialdehyde dehydrogenase: Rpal_3940.
* Oxaloacetate => Phosphoenolpyruvate. ATP + Oxaloacetate <=> ADP + Phosphoenolpyruvate + CO2 (R00341, EC 4.1.1.49). Catalysed by phosphoenolpyruvate carboxykinase (ATP): Rpal_0363.
* D-Ribose 5-phosphate <=> 5-Phospho-alpha-D-ribose 1-diphosphate. ATP + D-Ribose 5-phosphate <=> AMP + 5-Phospho-alpha-D-ribose 1-diphosphate (R01049, EC 2.7.6.1). Catalysed by ribose-phosphate pyrophosphokinase: Rpal_4626, Rpal_4846.
* Butanoyl-CoA => Crotonoyl-CoA. Butanoyl-CoA + FAD <=> FADH2 + Crotonoyl-CoA (R01175, EC 1.3.8.1). Catalysed by butyryl-CoA dehydrogenase: Rpal_2548.
* (S)-3-Hydroxybutanoyl-CoA <=> Acetoacetyl-CoA. (S)-3-Hydroxybutanoyl-CoA + NADP+ <=> Acetoacetyl-CoA + NADPH + H+ (R01976, EC 1.1.1.157). Catalysed by 3-hydroxybutyryl-CoA dehydrogenase: Rpal_5230.
* 2-Oxoglutarate => Succinyl-CoA. 2-Oxoglutarate + CoA + NAD+ <=> Succinyl-CoA + CO2 + NADH + H+ (R08549, EC 1.2.1.105). Catalysed by 2-oxoglutarate dehydrogenase E1 component: Rpal_0184; dihydrolipoyl dehydrogenase: Rpal_0180, Rpal_3205; 2-oxoglutarate dehydrogenase E2 component (dihydrolipoamide succinyltransferase): Rpal_0183.
* alpha-D-Glucose 6-phosphate <=> beta-D-Fructose 6-phosphate (R02740, EC 5.3.1.9). Catalysed by transaldolase / glucose-6-phosphate isomerase: Rpal_4155.
* L-Serine => Ammonia + Pyruvate. L-Serine <=> Pyruvate + Ammonia (R00220, EC 4.3.1.19). Catalysed by threonine dehydratase: Rpal_4489.
* Formate => CO2. Formate + NAD+ <=> H+ + CO2 + NADH (R00519, EC 1.17.1.9). Catalysed by formate dehydrogenase major subunit: Rpal_0805; formate dehydrogenase iron-sulfur subunit: Rpal_0804; formate dehydrogenase subunit delta: Rpal_0807; formate dehydrogenase subunit gamma: Rpal_0803.
* D-Gluconic acid => 6-Phospho-D-gluconate. ATP + D-Gluconic acid <=> ADP + 6-Phospho-D-gluconate (R01737, EC 2.7.1.12). Catalysed by gluconokinase: Rpal_4159.
* Formaldehyde => Formate. S-(Hydroxymethyl)glutathione + NAD+ <=> S-Formylglutathione + NADH + H+ (R06983, EC 1.1.1.284). Catalysed by S-(hydroxymethyl)glutathione dehydrogenase / alcohol dehydrogenase: Rpal_2166, Rpal_4444.
* Formamide => Formate + Ammonia. Formamide + H2O <=> Formate + Ammonia (R00524, EC 3.5.1.49). Catalysed by formamidase: Rpal_1448; formamidase: Rpal_2134.
* D-Glucono-1,5-lactone => D-Gluconic acid. D-Glucono-1,5-lactone + H2O <=> D-Gluconic acid (R01519, EC 3.1.1.17). Catalysed by gluconolactonase: Rpal_4144.

Modules complete in this genome:
* Serine biosynthesis, glycerate-3P => serine (M00020)
* Cysteine biosynthesis, serine => cysteine (M00021)
* Citrate cycle, first carbon oxidation, oxaloacetate => 2-oxoglutarate (M00010)
* Citrate cycle, second carbon oxidation, 2-oxoglutarate => oxaloacetate (M00011)
* Glyoxylate cycle (M00012)
* Glycolysis, core module involving three-carbon compounds (M00002)
* Pentose phosphate pathway (Pentose phosphate cycle) (M00004)
* PRPP biosynthesis, ribose-5P => PRPP (M00005)
* Pentose phosphate pathway, oxidative phase, glucose-6P => ribulose-5P (M00006)
* Pentose phosphate pathway, non-oxidative phase, fructose-6P => ribose-5P (M00007)
* Citrate cycle (TCA cycle, Krebs cycle) (M00009)
* Propanoyl-CoA metabolism, propanoyl-CoA => succinyl-CoA (M00741)
* Glycine cleavage system (M00621)
* Phosphate acetyltransferase-acetate kinase pathway, acetyl-CoA => acetate (M00579)
* CAM (Crassulacean acid metabolism), dark (M00168)
* Pyruvate oxidation, pyruvate => acetyl-CoA (M00307)
* Reductive pentose phosphate cycle (Calvin cycle) (M00165)
* CAM (Crassulacean acid metabolism), light (M00169)
* Methylcitrate cycle (M00982)
